beta-Lactam resistance - Anoxybacillus sp. B7M1
KEGG pathway anl01501
Organism: Anoxybacillus sp. B7M1 (Prokaryotes > Bacteria > Bacilli > Anoxybacillus)
Derived from the reference map by orthology, which does not show that the pathway is active here.
Class: Human Diseases > Drug resistance: antimicrobial

Interactions and regulation (reference wiring, genes placed by orthology):
- Key: -> activation, -| inhibition, => induced expression, =| repressed expression, --- binding, -+- dissociation, ..> indirect effect, -/- lost interaction, ... state change.
- beta-Lactam antibiotics -| ponA; GFC29_2063 [pbp1b]; GFC29_875 [abcA]/GFC29_1543 [abcA]
- beta-Lactam antibiotics -> oppA group (oppA, GFC29_3631 [oppB], GFC29_3632 [oppC], GFC29_3633 [oppD], GFC29_3634 [oppF]) (indirect effect)

Genes:
- oppA (GFC29_3630): oligopeptide-binding protein oppA [K15580]
- GFC29_3631: binding--dependent transport system inner membrane component family protein [K15581]
- GFC29_3632: binding--dependent transport system inner membrane component family protein [K15582]
- GFC29_3633: hypothetical protein [K15583]
- GFC29_3634: ABC transporter family protein [K10823]
- GFC29_875: ABC transporter family protein [K18104; EC 7.6.2.2]
- GFC29_1543: ABC transporter family protein [K18104; EC 7.6.2.2]
- ponA (GFC29_1439): penicillin-binding protein 1A/1B [K05366; EC 2.4.99.28, 3.4.16.4]
- GFC29_2063: penicillin binding transpeptidase domain protein [K03693]
